Cardiolipin Biosynthesis CL(20:2(11Z,14Z)/18:1(9Z)/22:6(4Z,7Z,10Z,13Z,16Z,19Z)/20:5(5Z,8Z,11Z,14Z,17Z)) (SMP0321040)

Organism: Mus musculus
Category: Metabolite Pathway / Metabolic

Summary
Cardiolipin (CL) is an important component of the inner mitochondrial membrane where it constitutes about 20% of the total lipid composition. It is essential for the optimal function of numerous enzymes that are involved in mitochondrial energy metabolism (Wikipedia). Cardiolipin biosynthesis occurs mainly in the mitochondria, but there also exists an alternative synthesis route for CDP-diacylglycerol that takes place in the endoplasmic reticulum. This second route may supplement this pathway. All membrane-localized enzymes are coloured dark green in the image. First, dihydroxyacetone phosphate (or glycerone phosphate) from glycolysis is used by the cytosolic enzyme glycerol-3-phosphate dehydrogenase [NAD(+)] to synthesize sn-glycerol 3-phosphate. Second, the mitochondrial outer membrane enzyme glycerol-3-phosphate acyltransferase esterifies an acyl-group to the sn-1 position of sn-glycerol 3-phosphate to form 1-acyl-sn-glycerol 3-phosphate (lysophosphatidic acid or LPA). Third, the enzyme 1-acyl-sn-glycerol-3-phosphate acyltransferase converts LPA into phosphatidic acid (PA or 1,2-diacyl-sn-glycerol 3-phosphate) by esterifying an acyl-group to the sn-2 position of the glycerol backbone. PA is then transferred to the inner mitochondrial membrane to continue cardiolipin synthesis. Fourth, magnesium-dependent phosphatidate cytidylyltransferase catalyzes the conversion of PA into CDP-diacylglycerol. Fifth, CDP-diacylglycerol--glycerol-3-phosphate 3-phosphatidyltransferase synthesizes phosphatidylglycerophosphate (PGP). Sixth, phosphatidylglycerophosphatase and protein-tyrosine phosphatase dephosphorylates PGP to form phosphatidylglycerol (PG). Last, cardiolipin synthase catalyzes the synthesis of cardiolipin by transferring a phosphatidyl group from a second CDP-diacylglycerol to PG. It requires a divalent metal cation cofactor.

Proteins
Glycerol-3-phosphate dehydrogenase [NAD(+)], cytoplasmic (Gpd1, P13707); Glycerol-3-phosphate dehydrogenase [NAD(+)], cytoplasmic (Gpd1, Q5DTS5); 1-Acyl-sn-glycerol-3-phosphate acyltransferase epsilon (Agpat5, Q9D1E8); 1-acyl-sn-glycerol-3-phosphate acyltransferase epsilon (Agpat5, Q8CGN6); Phosphatidate cytidylyltransferase 2 (Cds2, Q99L43); Phosphatidate cytidylyltransferase 2 (Cds2, Q6NSU1); CDP-diacylglycerol--glycerol-3-phosphate 3-phosphatidyltransferase, mitochondrial (Pgs1, Q8BHF7); CDP-diacylglycerol--glycerol-3-phosphate 3-phosphatidyltransferase, mitochondrial (Pgs1, Q8R4R7); Phosphatidylglycerophosphatase and protein-tyrosine phosphatase 1 (Ptpmt1, Q66GT5); Phosphatidylglycerophosphatase and protein-tyrosine phosphatase 1 (Ptpmt1, Q9D622); Glycerol-3-phosphate acyltransferase; Cardiolipin synthase

Genes in the diagram
Gpam, Crls1

Metabolites
Coenzyme A; Cytidine monophosphate; Cytidine triphosphate; Dihydroxyacetone phosphate; Eicosadienoyl-CoA; Glycerol 3-phosphate; Hydrogen Ion; LysoPA(20:2(11Z,14Z)/0:0); NAD; NADH; Oleoyl-CoA; PA(20:2(11Z,14Z)/18:1(9Z)); PG(16:0/16:0); Phosphate; Pyrophosphate; Water

Reactions among these elements
1. Dihydroxyacetone phosphate + NADH => Glycerol 3-phosphate + NAD; catalysed by Glycerol-3-phosphate dehydrogenase [NAD(+)], cytoplasmic (Gpd1)
2. Eicosadienoyl-CoA + Glycerol 3-phosphate => Coenzyme A + LysoPA(20:2(11Z,14Z)/0:0); catalysed by Glycerol-3-phosphate acyltransferase (Gpam)

References
PMID 3027100, PMID 3755721, PMID 3015943, PMID 1721057, PMID 16682971, PMID 16141072